Biosynthesis of nucleotide sugars - Nitrospira moscoviensis
KEGG pathway nmv01250
Organism: Nitrospira moscoviensis (Prokaryotes > Bacteria > Nitrospirota > Nitrospira)
Projected from a reference pathway through KEGG orthologs, so not all of it need apply to this organism.
Class: Pathway map

UDP-MurNAc biosynthesis, Fru-6P => UDP-MurNAc (module M00995, complete in this genome):
1. D-Fructose 6-phosphate => D-Glucosamine 6-phosphate. L-Glutamine + D-Fructose 6-phosphate <=> L-Glutamate + D-Glucosamine 6-phosphate (R00768, EC 2.6.1.16). Catalysed by glutamine---fructose-6-phosphate transaminase (isomerizing): glmS (NITMOv2_3435).
2. D-Glucosamine 6-phosphate => alpha-D-Glucosamine 1-phosphate. alpha-D-Glucosamine 1-phosphate <=> D-Glucosamine 6-phosphate (R02060, EC 5.4.2.10). Catalysed by phosphoglucosamine mutase: glmM (NITMOv2_1782).
3. alpha-D-Glucosamine 1-phosphate => N-Acetyl-alpha-D-glucosamine 1-phosphate. Acetyl-CoA + alpha-D-Glucosamine 1-phosphate <=> CoA + N-Acetyl-alpha-D-glucosamine 1-phosphate (R05332, EC 2.3.1.157). Catalysed by bifunctional UDP-N-acetylglucosamine pyrophosphorylase / glucosamine-1-phosphate N-acetyltransferase: glmU (NITMOv2_3436).
4. N-Acetyl-alpha-D-glucosamine 1-phosphate => UDP-N-acetyl-alpha-D-glucosamine. UTP + N-Acetyl-alpha-D-glucosamine 1-phosphate <=> Diphosphate + UDP-N-acetyl-alpha-D-glucosamine (R00416, EC 2.7.7.23). Catalysed by bifunctional UDP-N-acetylglucosamine pyrophosphorylase / glucosamine-1-phosphate N-acetyltransferase: glmU.
5. UDP-N-acetyl-alpha-D-glucosamine => UDP-N-acetyl-3-(1-carboxyvinyl)-D-glucosamine. Phosphoenolpyruvate + UDP-N-acetyl-alpha-D-glucosamine <=> UDP-N-acetyl-3-(1-carboxyvinyl)-D-glucosamine + Orthophosphate (R00660, EC 2.5.1.7). Catalysed by UDP-N-acetylglucosamine 1-carboxyvinyltransferase: murA (NITMOv2_0823).
6. UDP-N-acetyl-3-(1-carboxyvinyl)-D-glucosamine => UDP-N-acetylmuramate. UDP-N-acetylmuramate + NAD+ <=> UDP-N-acetyl-3-(1-carboxyvinyl)-D-glucosamine + NADH + H+ (R03191, EC 1.3.1.98). Catalysed by UDP-N-acetylmuramate dehydrogenase: murB (NITMOv2_0624). Alternatively: UDP-N-acetylmuramate + NADP+ <=> UDP-N-acetyl-3-(1-carboxyvinyl)-D-glucosamine + NADPH + H+ (R03192, EC 1.3.1.98). Catalysed by UDP-N-acetylmuramate dehydrogenase: murB.

CMP-KDO biosynthesis, ribulose-5P => CMP-KDO (module M00063, complete in this genome):
1. D-Ribulose 5-phosphate => D-Arabinose 5-phosphate. D-Arabinose 5-phosphate <=> D-Ribulose 5-phosphate (R01530, EC 5.3.1.13). Catalysed by arabinose-5-phosphate isomerase: kdsD (NITMOv2_3308).
2. D-Arabinose 5-phosphate => 3-Deoxy-D-manno-octulosonate 8-phosphate. 3-Deoxy-D-manno-octulosonate 8-phosphate + Orthophosphate <=> Phosphoenolpyruvate + D-Arabinose 5-phosphate + H2O (R03254, EC 2.5.1.55). Catalysed by 2-dehydro-3-deoxyphosphooctonate aldolase (KDO 8-P synthase): kdsA (NITMOv2_3309).
3. 3-Deoxy-D-manno-octulosonate 8-phosphate => 3-Deoxy-D-manno-octulosonate. 3-Deoxy-D-manno-octulosonate 8-phosphate + H2O <=> 3-Deoxy-D-manno-octulosonate + Orthophosphate (R03350, EC 3.1.3.45). Catalysed by 3-deoxy-D-manno-octulosonate 8-phosphate phosphatase (KDO 8-P phosphatase): kdsC (NITMOv2_3478).
4. 3-Deoxy-D-manno-octulosonate => CMP-3-deoxy-D-manno-octulosonate. CTP + 3-Deoxy-D-manno-octulosonate <=> Diphosphate + CMP-3-deoxy-D-manno-octulosonate (R03351, EC 2.7.7.38). Catalysed by 3-deoxy-manno-octulosonate cytidylyltransferase (CMP-KDO synthetase): kdsB (NITMOv2_3311).

UDP-Glc biosynthesis, Glc => UDP-Glc (module M00549, complete in this genome):
1. alpha-D-Glucose => alpha-D-Glucose 6-phosphate. ATP + alpha-D-Glucose <=> ADP + alpha-D-Glucose 6-phosphate (R01786, EC 2.7.1.2). Catalysed by glucokinase: glk (NITMOv2_0273). Alternatively: Polyphosphate + alpha-D-Glucose <=> Polyphosphate + alpha-D-Glucose 6-phosphate (R02189, EC 2.7.1.63). Catalysed by polyphosphate glucokinase: ppgK (NITMOv2_4314).
2. alpha-D-Glucose 6-phosphate => D-Glucose 1-phosphate. D-Glucose 1-phosphate <=> alpha-D-Glucose 6-phosphate (R00959, EC 5.4.2.2). Catalysed by phosphoglucomutase: pgm (NITMOv2_2060); phosphomannomutase / phosphoglucomutase: manB_pgm (NITMOv2_3476).
3. D-Glucose 1-phosphate => UDP-glucose. UTP + D-Glucose 1-phosphate <=> Diphosphate + UDP-glucose (R00289, EC 2.7.7.9). Catalysed by UTP--glucose-1-phosphate uridylyltransferase: galU (NITMOv2_3541).

dTDP-L-Rha biosynthesis, Glc-1P => dTDP-L-Rha (module M00793, complete in this genome):
1. D-Glucose 1-phosphate => dTDP-glucose. dTTP + D-Glucose 1-phosphate <=> Diphosphate + dTDP-glucose (R02328, EC 2.7.7.24). Catalysed by glucose-1-phosphate thymidylyltransferase: rffH (NITMOv2_3482).
2. dTDP-glucose => dTDP-4-oxo-6-deoxy-D-glucose. dTDP-glucose <=> dTDP-4-oxo-6-deoxy-D-glucose + H2O (R06513, EC 4.2.1.46). Catalysed by dTDP-glucose 4,6-dehydratase: Uxs (NITMOv2_3358), rmlB (NITMOv2_3480).
3. dTDP-4-oxo-6-deoxy-D-glucose <=> dTDP-4-dehydro-beta-L-rhamnose (R06514, EC 5.1.3.13). Catalysed by dTDP-4-dehydrorhamnose 3,5-epimerase: rmlC (NITMOv2_3408), rmlC (NITMOv2_4342).
4. dTDP-4-dehydro-beta-L-rhamnose => dTDP-L-rhamnose. dTDP-L-rhamnose + NADP+ <=> dTDP-4-dehydro-beta-L-rhamnose + NADPH + H+ (R02777, EC 1.1.1.133). Catalysed by dTDP-4-dehydrorhamnose reductase: NITMOv2_2819, rfbD (NITMOv2_3479), NITMOv2_4840.

UDP-L-FucNAc biosynthesis, UDP-GlcNAc => UDP-L-FucNAc (module M00923, complete in this genome):
1. UDP-N-acetyl-alpha-D-glucosamine => UDP-2-acetamido-2,6-dideoxy-beta-L-arabino-hexos-4-ulose. UDP-N-acetyl-alpha-D-glucosamine <=> UDP-2-acetamido-2,6-dideoxy-beta-L-arabino-hexos-4-ulose + H2O (R09697, EC 4.2.1.115). Catalysed by UDP-N-acetylglucosamine 4,6-dehydratase: capD (NITMOv2_3489).
2. UDP-2-acetamido-2,6-dideoxy-beta-L-arabino-hexos-4-ulose <=> UDP-2-acetamido-2,6-dideoxy-beta-L-lyxo-4-hexulose (R12553, EC 1.1.1.367). Catalysed by UDP-2-acetamido-2,6-beta-L-arabino-hexul-4-ose reductase: NITMOv2_3488.
3. UDP-2-acetamido-2,6-dideoxy-beta-L-lyxo-4-hexulose => UDP-2-acetamido-2,6-dideoxy-beta-L-talose. UDP-2-acetamido-2,6-dideoxy-beta-L-lyxo-4-hexulose + NADPH + H+ <=> UDP-2-acetamido-2,6-dideoxy-beta-L-talose + NADP+ (R12552, EC 1.1.1.367). Catalysed by UDP-2-acetamido-2,6-beta-L-arabino-hexul-4-ose reductase: NITMOv2_3488.
4. UDP-2-acetamido-2,6-dideoxy-beta-L-talose <=> UDP-N-acetyl-beta-L-fucosamine (R10676, EC 5.1.3.28). Catalysed by UDP-N-acetyl-L-fucosamine synthase: NITMOv2_3487.

GDP-Man biosynthesis, Fru-6P => GDP-Man (module M01000, complete in this genome):
1. D-Fructose 6-phosphate <=> D-Mannose 6-phosphate. D-Mannose 6-phosphate <=> D-Fructose 6-phosphate (R00772, EC 5.3.1.8). Catalysed by mannose-1-phosphate guanylyltransferase / mannose-6-phosphate isomerase: cpsB (NITMOv2_3477).
2. D-Mannose 6-phosphate <=> D-Mannose 1-phosphate (R01818, EC 5.4.2.8). Catalysed by phosphomannomutase / phosphoglucomutase: manB_pgm.
3. D-Mannose 1-phosphate => GDP-mannose. GTP + D-Mannose 1-phosphate <=> Diphosphate + GDP-mannose (R00885, EC 2.7.7.13). Catalysed by mannose-1-phosphate guanylyltransferase: NITMOv2_3740; mannose-1-phosphate guanylyltransferase: NITMOv2_2993; mannose-1-phosphate guanylyltransferase / mannose-6-phosphate isomerase: cpsB.

UDP-Gal biosynthesis, Gal => UDP-Gal (module M00554, complete in this genome):
1. alpha-D-Galactose => alpha-D-Galactose 1-phosphate. ATP + alpha-D-Galactose <=> ADP + alpha-D-Galactose 1-phosphate (R01092, EC 2.7.1.6). Catalysed by galactokinase: galK (NITMOv2_2826).
2. alpha-D-Galactose 1-phosphate => UDP-alpha-D-galactose. UDP-glucose + alpha-D-Galactose 1-phosphate <=> D-Glucose 1-phosphate + UDP-alpha-D-galactose (R00955, EC 2.7.7.12). Catalysed by UDPglucose--hexose-1-phosphate uridylyltransferase: NITMOv2_2827, galT (NITMOv2_3744).

GDP-L-Fuc biosynthesis, GDP-Man => GDP-L-Fuc (module M01016, complete in this genome):
1. GDP-mannose => GDP-4-dehydro-6-deoxy-D-mannose. GDP-mannose <=> GDP-4-dehydro-6-deoxy-D-mannose + H2O (R00888, EC 4.2.1.47). Catalysed by GDPmannose 4,6-dehydratase: gmd (NITMOv2_2161), MUR (NITMOv2_3501), gmd (NITMOv2_3509).
2. GDP-4-dehydro-6-deoxy-D-mannose => GDP-L-fucose. GDP-L-fucose + NADP+ <=> GDP-4-dehydro-6-deoxy-D-mannose + NADPH + H+ (R05692, EC 1.1.1.271). Catalysed by GDP-L-fucose synthase: NITMOv2_2160.

UDP-GlcA/GalA biosynthesis, UDP-Glc => UDP-GlcA => UDP-GalA (module M00999, complete in this genome):
1. UDP-glucose => UDP-glucuronate. UDP-glucose + H2O + 2 NAD+ <=> UDP-glucuronate + 2 NADH + 2 H+ (R00286, EC 1.1.1.22). Catalysed by UDPglucose 6-dehydrogenase: udg (NITMOv2_4494).
2. UDP-glucuronate <=> UDP-D-galacturonate (R01385, EC 5.1.3.6). Catalysed by UDP-glucuronate 4-epimerase: NITMOv2_4523.

UDP-Galf biosynthesis, UDP-Glc => UDP-Galf (module M01004, complete in this genome):
1. UDP-glucose <=> UDP-alpha-D-galactose (R00291, EC 5.1.3.2). Catalysed by UDP-glucose 4-epimerase: galE (NITMOv2_2818), NITMOv2_4165.
2. UDP-alpha-D-galactose <=> UDP-alpha-D-galactofuranose (R00505, EC 5.4.99.9). Catalysed by UDP-galactopyranose mutase: NITMOv2_2820.

ADP-LDmanHep biosynthesis, sedoheptulose-7P => ADP-LDmanHep (module M00064, partly present):
1. Sedoheptulose 7-phosphate <=> D-glycero-beta-D-manno-Heptose 7-phosphate (R05645, EC 5.3.1.28). Catalysed by D-sedoheptulose 7-phosphate isomerase: gmhA (NITMOv2_1651), gmhA (NITMOv2_4622).
2. D-glycero-beta-D-manno-Heptose 7-phosphate => D-glycero-beta-D-manno-Heptose 1,7-bisphosphate. ATP + D-glycero-beta-D-manno-Heptose 7-phosphate <=> ADP + D-glycero-beta-D-manno-Heptose 1,7-bisphosphate (R05646, EC 2.7.1.167). Catalysed by D-beta-D-heptose 7-phosphate kinase / D-beta-D-heptose 1-phosphate adenosyltransferase: rfaE (NITMOv2_2851); D-glycero-beta-D-manno-heptose-7-phosphate kinase: rfaEa (NITMOv2_3312).
3. D-glycero-beta-D-manno-Heptose 1,7-bisphosphate => D-glycero-beta-D-manno-Heptose 1-phosphate. D-glycero-beta-D-manno-Heptose 1,7-bisphosphate + H2O <=> D-glycero-beta-D-manno-Heptose 1-phosphate + Orthophosphate (R05647, EC 3.1.3.82). Catalysed by D-glycero-D-manno-heptose 1,7-bisphosphate phosphatase: NITMOv2_2343.
4. D-glycero-beta-D-manno-Heptose 1-phosphate => ADP-D-glycero-beta-D-manno-heptose. ATP + D-glycero-beta-D-manno-Heptose 1-phosphate <=> Diphosphate + ADP-D-glycero-beta-D-manno-heptose (R05644, EC 2.7.7.70). Catalysed by D-beta-D-heptose 7-phosphate kinase / D-beta-D-heptose 1-phosphate adenosyltransferase: rfaE; D-glycero-beta-D-manno-heptose 1-phosphate adenylyltransferase: rfaEb (NITMOv2_4626).
5. ADP-D-glycero-beta-D-manno-heptose => ADP-L-glycero-beta-D-manno-heptose. Reaction R05176. No gene is listed for this step.

GDP-DDmanHep biosynthesis, sedoheptulose-7P => GDP-DDmanHep (module M01028, partly present):
1. Sedoheptulose 7-phosphate <=> D-glycero-alpha-D-manno-Heptose 7-phosphate (R09769, EC 5.3.1.28). Catalysed by D-sedoheptulose 7-phosphate isomerase: gmhA.
2. D-glycero-alpha-D-manno-Heptose 7-phosphate => D-glycero-alpha-D-manno-Heptose 1,7-bisphosphate. Reaction R09770. No gene is listed for this step.
3. D-glycero-alpha-D-manno-Heptose 1,7-bisphosphate => D-glycero-alpha-D-manno-Heptose 1-phosphate. D-glycero-alpha-D-manno-Heptose 1,7-bisphosphate + H2O <=> D-glycero-alpha-D-manno-Heptose 1-phosphate + Orthophosphate (R09771, EC 3.1.3.83). Catalysed by D-glycero-D-manno-heptose 1,7-bisphosphate phosphatase: NITMOv2_2343.
4. D-glycero-alpha-D-manno-Heptose 1-phosphate => GDP-D-glycero-alpha-D-manno-heptose. Reaction R09772. No gene is listed for this step.

UDP-GalNAcA biosynthesis, UDP-GlcNAc => UDP-GalNAcA (module M01036, partly present):
1. UDP-N-acetyl-alpha-D-glucosamine => UDP-N-acetyl-2-amino-2-deoxy-D-glucuronate. UDP-N-acetyl-alpha-D-glucosamine + 2 NAD+ + H2O <=> UDP-N-acetyl-2-amino-2-deoxy-D-glucuronate + 2 NADH + 2 H+ (R00421, EC 1.1.1.136). Catalysed by UDP-N-acetyl-D-glucosamine/UDP-N-acetyl-D-galactosamine dehydrogenase: NITMOv2_3370.
2. UDP-N-acetyl-2-amino-2-deoxy-D-glucuronate <=> UDP-N-acetyl-D-galactosaminuronic acid. Reaction R08706. No gene is listed for this step.
3. From the substrate of step 1: UDP-N-acetyl-alpha-D-glucosamine <=> UDP-N-acetyl-D-galactosamine. Reaction R00418. No gene is listed for this step.
4. UDP-N-acetyl-D-galactosamine => UDP-N-acetyl-D-galactosaminuronic acid. UDP-N-acetyl-D-galactosamine + 2 NAD+ + H2O <=> UDP-N-acetyl-D-galactosaminuronic acid + 2 NADH + 2 H+ (R06894, EC 1.1.1.-). Catalysed by UDP-N-acetyl-D-glucosamine/UDP-N-acetyl-D-galactosamine dehydrogenase: NITMOv2_3370.

UDP-MurNAc biosynthesis, anhMurNAc => UDP-MurNAc (module M00996, partly present):
1. 1,6-Anhydro-N-acetyl-beta-muramate => N-Acetylmuramic acid 6-phosphate. ATP + 1,6-Anhydro-N-acetyl-beta-muramate + H2O <=> ADP + N-Acetylmuramic acid 6-phosphate (R12755, EC 2.7.1.170). Catalysed by anhydro-N-acetylmuramic acid kinase: anmK (NITMOv2_0311).
2. N-Acetylmuramic acid 6-phosphate => N-Acetylmuramate. Reaction R11785. No gene is listed for this step.
3. N-Acetylmuramate => N-Acetylmuramic acid alpha-1-phosphate. N-Acetylmuramate + ATP <=> N-Acetylmuramic acid alpha-1-phosphate + ADP (R11024, EC 2.7.1.221). Catalysed by N-acetylmuramate 1-kinase: NITMOv2_3741.
4. N-Acetylmuramic acid alpha-1-phosphate => UDP-N-acetylmuramate. Reaction R11025. No gene is listed for this step.

Further reactions:
  D-Glucose 1-phosphate => CDP-glucose. CTP + D-Glucose 1-phosphate <=> Diphosphate + CDP-glucose (R00956, EC 2.7.7.33). Catalysed by glucose-1-phosphate cytidylyltransferase: rfbF (NITMOv2_3404).
  CDP-4-dehydro-6-deoxy-D-glucose => CDP-4-dehydro-3,6-dideoxy-D-glucose. CDP-4-dehydro-3,6-dideoxy-D-glucose + NAD+ + H2O <=> CDP-4-dehydro-6-deoxy-D-glucose + NADH + H+ (R03391, EC 1.17.1.1). Catalysed by CDP-4-dehydro-6-deoxyglucose reductase, E1: NITMOv2_2159.
  CDP-4-dehydro-6-deoxy-D-glucose => CDP-4-dehydro-3,6-dideoxy-D-glucose. CDP-4-dehydro-3,6-dideoxy-D-glucose + NADP+ + H2O <=> CDP-4-dehydro-6-deoxy-D-glucose + NADPH + H+ (R03392, EC 1.17.1.1). Catalysed by CDP-4-dehydro-6-deoxyglucose reductase, E1: NITMOv2_2159.
  UDP-N-acetyl-alpha-D-glucosamine <=> UDP-N-acetyl-D-mannosamine (R00420, EC 5.1.3.14). Catalysed by UDP-N-acetylglucosamine 2-epimerase (non-hydrolysing): NITMOv2_3399.
  D-Glucose 1-phosphate => ADP-glucose. ATP + D-Glucose 1-phosphate <=> Diphosphate + ADP-glucose (R00948, EC 2.7.7.27). Catalysed by glucose-1-phosphate adenylyltransferase: glgC1 (NITMOv2_2414), glgC2 (NITMOv2_2801), glgC3 (NITMOv2_3877).
  GDP-mannose => GDP-D-mannuronate. GDP-mannose + H2O + 2 NAD+ <=> GDP-D-mannuronate + 2 NADH + 2 H+ (R00880, EC 1.1.1.132). Catalysed by GDP-mannose 6-dehydrogenase: algD (NITMOv2_2630).
  alpha-D-Glucose 6-phosphate <=> D-Fructose 6-phosphate (R13199, EC 5.3.1.9). Catalysed by glucose-6-phosphate isomerase: NITMOv2_0275.
  UDP-L-arabinose <=> UDP-L-arabinofuranose (R09009, EC 5.4.99.9). Catalysed by UDP-galactopyranose mutase: NITMOv2_2820.
  N-Acetyl-D-glucosamine => N-Acetyl-alpha-D-glucosamine 1-phosphate. N-Acetyl-D-glucosamine + ATP <=> N-Acetyl-alpha-D-glucosamine 1-phosphate + ADP (R08968, EC 2.7.1.162, 2.7.1.-). Catalysed by N-acetylmuramate 1-kinase: NITMOv2_3741.

Modules complete in this genome:
  CMP-KDO biosynthesis, ribulose-5P => CMP-KDO (M00063)
  UDP-Glc biosynthesis, Glc => UDP-Glc (M00549)
  UDP-Gal biosynthesis, Gal => UDP-Gal (M00554)
  dTDP-L-Rha biosynthesis, Glc-1P => dTDP-L-Rha (M00793)
  UDP-L-FucNAc biosynthesis, UDP-GlcNAc => UDP-L-FucNAc (M00923)
  UDP-GlcNAc biosynthesis, prokaryotes, Fru-6P => UDP-GlcNAc (M00909)
  UDP-MurNAc biosynthesis, Fru-6P => UDP-MurNAc (M00995)
  GDP-L-Fuc biosynthesis, GDP-Man => GDP-L-Fuc (M01016)
  UDP-GlcA/GalA biosynthesis, UDP-Glc => UDP-GlcA => UDP-GalA (M00999)
  UDP-Galf biosynthesis, UDP-Glc => UDP-Galf (M01004)
  GDP-Man biosynthesis, Fru-6P => GDP-Man (M01000)
